Model Exported from COBRA Toolbox (emilpaulitz/PCM): MetaCyc:glycolysis II (from fructose 6-phosphate)
Organism: Arabidopsis thaliana
9 reactions and 57 genes.

1. 2-phospho-D-glycerate hydro-lyase (phosphoenolpyruvate-forming) (R00658), EC 4.2.1.11
   2-Phosphoglycerate ⇌ H2O, water + Phosphoenolpyruvate  (chloroplast)
   Genes: LOC107781796 or LOC107832416 or lcl_NW_015863651.1_prot_XP_016515746.1_28060 or lcl_NW_015907946.1_prot_XP_016458052.1_51719

2. D-Fructose-1,6-bisphosphate 1-phosphohydrolase (R00762), EC 3.1.3.11
   H2O, water + Fructose 1,6-bisphosphate → Orthophosphate + 2 H+, proton + D-Fructose 6-phosphate  (chloroplast)
   Genes: LOC107784539 or LOC107784541 or LOC107784747 or LOC107792237 or LOC107815643 or LOC107819549 or lcl_NW_015811515.1_prot_XP_016496744.1_10934 or lcl_NW_015911433.1_prot_XP_016461409.1_54733 or lcl_NW_015920850.1_prot_XP_016469916.1_62416

3. ATP:D-fructose-6-phosphate 1-phosphotransferase (R00756), EC 2.7.1.11
   Adenosine 5-triphosphate + H+, proton + D-Fructose 6-phosphate → Adenosine 5-diphosphate + Fructose 1,6-bisphosphate  (chloroplast)
   Genes: LOC107776410 or LOC107800470 or LOC107810931 or lcl_NW_015932684.1_prot_XP_016479126.1_70704

4. ATP:3-phospho-D-glycerate 1-phosphotransferase (R01512), EC 2.7.2.3
   Adenosine 5-triphosphate + 3-Phosphoglycerate ⇌ Adenosine 5-diphosphate + 3-Phospho-D-glyceroyl phosphate  (chloroplast)
   Genes: LOC107798205 or LOC107813429 or lcl_NW_015806048.1_prot_XP_016494189.1_8626 or lcl_NW_015820216.1_prot_XP_016500306.1_14147 or lcl_NW_015910306.1_prot_XP_016460362.1_53791 or lcl_NW_015915012.1_prot_XP_016464923.1_57919 or lcl_NW_015929347.1_prot_XP_016476661.1_68469 or lcl_NW_015929347.1_prot_XP_016476662.1_68468 or lcl_NW_015952925.1_prot_XP_016492345.1_82566

5. Pyr kinase (PyrK_h), EC 2.7.1.40
   Adenosine 5-diphosphate + Phosphoenolpyruvate + H+, proton → Adenosine 5-triphosphate + Pyruvate  (chloroplast)
   Genes: ((lcl_NW_015832606.1_prot_XP_016504964.1_18350 or lcl_NW_015909863.1_prot_XP_016459971.1_53441) and (lcl_NW_015874192.1_prot_XP_016435402.1_31365 or lcl_NW_015903090.1_prot_XP_016453088.1_47233 or lcl_NW_015914646.1_prot_XP_016464606.1_57632)) or ((lcl_NW_015874192.1_prot_XP_016435402.1_31365 or lcl_NW_015903090.1_prot_XP_016453088.1_47233 or lcl_NW_015914646.1_prot_XP_016464606.1_57632) and (lcl_NW_015825970.1_prot_XP_016502515.1_16148 or lcl_NW_015909089.1_prot_XP_016459341.1_52879))

6. ATP:pyruvate,water phosphotransferase (R00199), EC 2.7.9.2
   H2O, water + Adenosine 5-triphosphate + Pyruvate → Orthophosphate + Adenosine 5-monophosphate + Phosphoenolpyruvate + 2 H+, proton  (chloroplast)
   Genes: GRMZM2G412611_T01.CDS
   Note: Evidence and GPR from Uniprot or BRENDA

7. D-glyceraldehyde-3-phosphate:NAD+ oxidoreductase (phosphorylating) (R01061), EC 1.2.1.12, 1.2.1.59
   NAD+ + Orthophosphate + Glyceraldehyde 3-phosphate ⇌ NADH + H+, proton + 3-Phospho-D-glyceroyl phosphate  (chloroplast)
   Genes: lcl_NW_015848019.1_prot_XP_016510273.1_23128

8. D-fructose-1,6-bisphosphate D-glyceraldehyde-3-phosphate-lyase (glycerone-phosphate-forming) (R01068), EC 4.1.2.13
   Fructose 1,6-bisphosphate ⇌ 4 H+, proton + Dihydroxyacetone phosphate + Glyceraldehyde 3-phosphate  (chloroplast)
   Genes: LOC107759369 or LOC107771489 or LOC107791431 or LOC107797422 or LOC107807065 or LOC107823486 or LOC107824494 or LOC107829473 or lcl_NW_015800256.1_prot_XP_016468980.1_6120 or lcl_NW_015834458.1_prot_XP_016505617.1_18939 or lcl_NW_015837797.1_prot_XP_016506759.1_19955 or lcl_NW_015853993.1_prot_XP_016512409.1_25056 or lcl_NW_015866573.1_prot_XP_016432784.1_28995 or lcl_NW_015891546.1_prot_XP_016446340.1_41214 or lcl_NW_015910891.1_prot_XP_016460945.1_54317 or lcl_NW_015928153.1_prot_XP_016475807.1_67704 or lcl_NW_015943878.1_prot_XP_016486839.1_77636

9. D-glyceraldehyde-3-phosphate aldose-ketose-isomerase (R01015), EC 5.3.1.1
   Glyceraldehyde 3-phosphate ⇌ Dihydroxyacetone phosphate  (chloroplast)
   Genes: LOC107760622 or LOC107769721 or LOC107806500 or lcl_NW_015885035.1_prot_XP_016439038.1_34636 or lcl_NW_015942802.1_prot_XP_016486151.1_77016

Genes: LOC107781796, LOC107832416, lcl_NW_015863651.1_prot_XP_016515746.1_28060, lcl_NW_015907946.1_prot_XP_016458052.1_51719, LOC107776410, LOC107800470, LOC107810931, lcl_NW_015932684.1_prot_XP_016479126.1_70704, LOC107784539, LOC107784541, LOC107784747, LOC107792237, LOC107815643, LOC107819549, lcl_NW_015811515.1_prot_XP_016496744.1_10934, lcl_NW_015911433.1_prot_XP_016461409.1_54733, lcl_NW_015920850.1_prot_XP_016469916.1_62416, LOC107760622, LOC107769721, LOC107806500, lcl_NW_015885035.1_prot_XP_016439038.1_34636, lcl_NW_015942802.1_prot_XP_016486151.1_77016, lcl_NW_015848019.1_prot_XP_016510273.1_23128, LOC107759369, LOC107771489, LOC107791431, LOC107797422, LOC107807065, LOC107823486, LOC107824494, LOC107829473, lcl_NW_015800256.1_prot_XP_016468980.1_6120, lcl_NW_015834458.1_prot_XP_016505617.1_18939, lcl_NW_015837797.1_prot_XP_016506759.1_19955, lcl_NW_015853993.1_prot_XP_016512409.1_25056, lcl_NW_015866573.1_prot_XP_016432784.1_28995, lcl_NW_015891546.1_prot_XP_016446340.1_41214, lcl_NW_015910891.1_prot_XP_016460945.1_54317, lcl_NW_015928153.1_prot_XP_016475807.1_67704, lcl_NW_015943878.1_prot_XP_016486839.1_77636, LOC107798205, LOC107813429, lcl_NW_015806048.1_prot_XP_016494189.1_8626, lcl_NW_015820216.1_prot_XP_016500306.1_14147, lcl_NW_015910306.1_prot_XP_016460362.1_53791, lcl_NW_015915012.1_prot_XP_016464923.1_57919, lcl_NW_015929347.1_prot_XP_016476661.1_68469, lcl_NW_015929347.1_prot_XP_016476662.1_68468, lcl_NW_015952925.1_prot_XP_016492345.1_82566, lcl_NW_015832606.1_prot_XP_016504964.1_18350, lcl_NW_015909863.1_prot_XP_016459971.1_53441, lcl_NW_015874192.1_prot_XP_016435402.1_31365, lcl_NW_015903090.1_prot_XP_016453088.1_47233, lcl_NW_015914646.1_prot_XP_016464606.1_57632, lcl_NW_015825970.1_prot_XP_016502515.1_16148, lcl_NW_015909089.1_prot_XP_016459341.1_52879, GRMZM2G412611_T01.CDS